A KEGG organism pathway
Organism: Methanococcoides mangrovi FTZ1
Genes are placed on KEGG's reference pathway by orthology. The organism may not use every step.
Only part of this genome's gene assignments is listed here.

## Reactions
Sulfate => Adenylyl sulfate. ATP + Sulfate <=> Diphosphate + Adenylyl sulfate (R00529, EC 2.7.7.4). Catalysed by sulfate adenylyltransferase subunit 2: cysD (ACR3I3_11815).

Name of this pathway: Sulfur cycle - Methanococcoides mangrovi FTZ1
KEGG pathway mmap01320
Class: Pathway map

Sulfur is one of the six most common chemical elements CHNOPS that constitute living organisms. This map shows a biogeochemical cycle of sulfur compounds and how different microorganisms are responsible for chemical transformations under different environments including atmospheric, hydrospheric and lithospheric environments. Details of chemical reactions and responsible enzymes are shown in map00920 for Sulfur metabolism. Here chemical transformations are represented by KEGG modules, including sulfur reduction from elemental sulfur to hydrogen sulfide by sulfur-reducing bacteria and archaea, sulfide oxidation from hydrogen sulfide to elemental sulfur by sulfur-oxidizing phototrophs, sulfur oxidataion from thiosulfate to sulfate by sulfur-oxidizing chemotrophs, dissimilatory sulfate reduction by sulfate-reducing bacteria and archaea, and assimilatory sulfate reduction by both prokaryotes and eukaryotes excluding animals.
